Threonine and Lysine Metabolism in Mobiluncus mulieris ATCC 35243
Subsystem of EMBL GEMs Mobiluncus mulieris ATCC 35243, a genome-scale metabolic model of Mobiluncus mulieris ATCC 35243. It holds 12 reactions and 11 genes.
The model file names no subsystems; reactions are grouped by the subsystem or pathway that their identifiers have in BiGG, VMH, KEGG or MetaCyc, so a group may be only a fragment of its pathway.

- L-Aspartate + ATP <-> 4-Phospho-L-aspartate + ADP in the cytosol. Aspartate kinase (EC 2.7.2.4), encoded by WP_004013963.1.
- L-Aspartate 4-semialdehyde + NADP+ + Phosphate <-> 4-Phospho-L-aspartate + H+ + NADPH in the cytosol. Aspartate-semialdehyde dehydrogenase (EC 1.2.1.11), encoded by F4555_RS10210 [WP_004013442_1].
- L-Homoserine + NADP+ <-> L-Aspartate 4-semialdehyde + H+ + NADPH in the cytosol. Homoserine dehydrogenase (NADPH) (EC 1.1.1.3), encoded by F4555_RS00530 [WP_004013197_1].
- L-Aspartate 4-semialdehyde + Pyruvate -> 2,3-Dihydrodipicolinate + H+ + 2 H2O in the cytosol. Dihydrodipicolinate synthase, encoded by dapA [WP_004011911_1] or F4555_RS03260 [WP_004012631_1].
- 2,3-Dihydrodipicolinate + H+ + NADPH -> NADP+ + 2,3,4,5-Tetrahydrodipicolinate in the cytosol. Dihydrodipicolinate reductase (NADPH) (EC 1.3.1.26), encoded by dapB [WP_004011912_1].
- H2O + Succinyl-CoA + 2,3,4,5-Tetrahydrodipicolinate -> CoA + N-Succinyl-2-L-amino-6-oxoheptanedioate in the cytosol. Tetrahydrodipicolinate succinylase (EC 2.3.1.117), encoded by F4555_RS08340 [WP_004011562_1] or F4555_RS05580 [WP_004012130_1].
- 2-Oxoglutarate + N-Succinyl-LL-2,6-diaminoheptanedioate <-> L-Glutamate + N-Succinyl-2-L-amino-6-oxoheptanedioate in the cytosol. Succinyldiaminopimelate transaminase (EC 2.6.1.17), no gene assigned.
- ATP + L-Homoserine -> ADP + H+ + O-Phospho-L-homoserine in the cytosol. Homoserine kinase (EC 2.7.1.39), encoded by WP_004013195.1.
- H2O + O-Phospho-L-homoserine -> Phosphate + L-Threonine in the cytosol. Threonine synthase (EC 4.2.3.1), encoded by WP_004013196.1.
- H2O + N-Succinyl-LL-2,6-diaminoheptanedioate -> LL-2,6-Diaminoheptanedioate + Succinate in the cytosol. Succinyl-diaminopimelate desuccinylase (EC 3.5.1.18), no gene assigned.
- LL-2,6-Diaminoheptanedioate <-> Meso-2,6-Diaminoheptanedioate in the cytosol. Diaminopimelate epimerase (EC 5.1.1.7), no gene assigned.
- Meso-2,6-Diaminoheptanedioate + H+ -> CO2 + L-Lysine in the cytosol. Diaminopimelate decarboxylase (EC 4.1.1.20), encoded by WP_004013198.1.